M_acetivorans_iMB745 (ankueken/SCC): Arginine and proline metabolism
Organism: Methanosarcina acetivorans C2A
22 reactions and 25 genes.
The model file names no subsystems; reactions are grouped by the subsystem or pathway that their identifiers have in BiGG, VMH, KEGG or MetaCyc, so a group may be only a fragment of its pathway.

1. Carbamoyl-phosphate synthase (glutamine-hydrolysing), EC 6.3.5.5
   2 atp + gln-L + h2o + hco3 => 2 adp + cbp + glu-L + 2 h + pi  (cytoplasm)
   Genes: carB [MA2143] and carA [MA2144]

2. Ornithine carbamoyltransferase, EC 2.1.3.3
   cbp + orn <=> citr-L + h + pi  (cytoplasm)
   Genes: argF [MA3310]

3. Argininosuccinate synthase, EC 6.3.4.5
   asp-L + atp + citr-L => amp + argsuc + h + ppi  (cytoplasm)
   Genes: MA_RS11125 [MA2142]

4. Argininosuccinate lyase, EC 4.3.2.1
   argsuc <=> arg-L + fum  (cytoplasm)
   Genes: argH [MA1318]

5. Arginine decarboxylase, EC 4.1.1.19
   arg-L + h => agm + co2  (cytoplasm)
   Genes: MA_RS15770 [MA3012] or MA_RS18280 [MA3496]

6. Agmatinase, EC 3.5.3.11
   agm + h2o <=> ptrc + urea  (cytoplasm)
   Genes: speB [MA3986]

7. 4-aminobutyrate transaminase, EC 2.6.1.19
   4abut + akg <=> glu-L + sucsal  (cytoplasm)
   Genes: MA_RS15010 [MA2859]

8. N-acetylglutamate synthase, EC 2.3.1.1
   accoa + glu-L => acglu + coa + h  (cytoplasm)
   Genes: argJ [MA3564] or MA_RS22670 [MA4339]

9. Acetylglutamate kinase, EC 2.7.2.8
   acglu + atp <=> acg5p + adp  (cytoplasm)
   Genes: argB [MA4515]

10. N-acetyl-g-glutamyl-phosphate reductase, EC 1.2.1.38
   acg5p + h + nadph <=> acg5sa + nadp + pi  (cytoplasm)
   Genes: argC [MA3566]

11. Acetylornithine transaminase, EC 2.6.1.11
   acg5sa + glu-L <=> acorn + akg  (cytoplasm)
   Genes: MA_RS00620 [MA0119]

12. Glutamate 5-kinase, EC 2.7.2.11
   atp + glu-L <=> adp + glu5p  (cytoplasm)
   Genes: proB [MA4101]

13. Glutamate 5 semialdehyde dehydrogenase, EC 1.2.1.41
   glu5p + h + nadh => glu5sa + nad + pi  (cytoplasm)
   Genes: MA_RS21395 [MA4100]

14. Succinate-semialdehyde dehydrogenase (NAD), EC 1.2.1.16, 1.2.1.24
   h2o + nad + sucsal => 2 h + nadh + succ  (cytoplasm)
   Genes: MA_RS03690 [MA0705] or MA_RS07045 [MA1355]

15. Succinate-semialdehyde dehydrogenase (NADP), EC 1.2.1.16, 1.2.1.79
   h2o + nadp + sucsal => 2 h + nadph + succ  (cytoplasm)
   Genes: MA_RS03690 [MA0705] or MA_RS07045 [MA1355]

16. 5  methylthioadenosine phosphorylase, EC 2.4.2.28
   5mta + pi => 5mdr1p + ade  (cytoplasm)
   Genes: mtnP [MA1409]

17. 5-methylthioribose-1-phosphate isomerase, EC 5.3.1.23
   5mdr1p <=> 5mdru1p  (cytoplasm)
   Genes: MA_RS00390 [MA0076]

18. Ornithine cyclodeaminase, EC 4.3.1.12
   orn => nh4 + pro-L  (cytoplasm)
   Genes: ala [MA3252]

19. Pyrroline-5-carboxylate reductase(nadh), EC 1.5.1.2, 1.5.99.8
   nad + pro-L <=> 1pyr5c + 2 h + nadh  (cytoplasm)
   Genes: pylD [MA0152] or proC [MA4102]

20. Ornithine Decarboxylase, EC 4.1.1.17
   h + orn => co2 + ptrc  (cytoplasm)
   Genes: MA_RS14275 [MA2728]

21. 4-Aminobutyraldehyde:NAD+ oxidoreductase
   4abutn + h2o + nadp => 4abut + 2 h + nadph  (cytoplasm)
   Genes: MA_RS15015 [MA2860]

22. 4-aminobutanal:NAD+ 1-oxidoreductase
   4abutn + h2o + nad => 4abut + 2 h + nadh  (cytoplasm)
   Genes: MA_RS15015 [MA2860]